One subsystem of Eutrema_salsugineum_SEED_model (dengxiao01/model_contorl), a genome-scale metabolic model of Eutrema salsugineum: 8 reactions and 15 genes.
The model file names no subsystems; reactions are grouped by the subsystem or pathway that their identifiers have in BiGG, VMH, KEGG or MetaCyc, so a group may be only a fragment of its pathway.

reaction | equation | compartment | EC | gene rule | PMID
3-Isopropylmalate hydro-lyase | 3-Isopropylmalate <=> H2O + 2-Isopropylmaleate | stroma_0 | 4.2.1.33 | Thhalv10024960m or (Thhalv10017125m or Thhalv10017142m) | -
2-Isopropylmalate hydro-lyase | 2-Isopropylmalate <=> H2O + 2-Isopropylmaleate | stroma_0 | 4.2.1.33 | Thhalv10024960m or (Thhalv10017125m or Thhalv10017142m) | -
3-Isopropylmalate:NAD+ oxidoreductase | NAD + 3-Isopropylmalate <=> NADH + H+ + 2-isopropyl-3-oxosuccinate | stroma_0 | 1.1.1.85 | Thhalv10013695m or Thhalv10018649m | -
2-Oxo-4-methyl-3-carboxypentanoate decarboxylation | H+ + 2-isopropyl-3-oxosuccinate => CO2 + 4MOP | stroma_0 | - | unknown gene | -
pyruvate 2 oxobutanoate acetaldehydetransferase decarboxylating d0 | Pyruvate + H+ + 2-Oxobutyrate => CO2 + 2-Aceto-2-hydroxybutanoate | stroma_0 | 2.2.1.6 | (Thhalv10010177m or Thhalv10011030m) or (Thhalv10016107m or Thhalv10016569m) | -
pyruvate pyruvate acetaldehydetransferase decarboxylating d0 | 2 Pyruvate + H+ => CO2 + (2S)-2-hydroxy-2-methyl-3-oxobutanoate | stroma_0 | 2.2.1.6, 4.1.3.18 | (Thhalv10010177m or Thhalv10011030m) or (Thhalv10016107m or Thhalv10016569m) | -
2 3 Dihydroxy 3 methylvalerate dehydratase d0 | 2,3-Dihydroxy-3-methylvalerate => H2O + 3MOP | stroma_0 | 4.2.1.9 | Thhalv10002451m | -
3 carboxy 3 hydroxy 4 methylpentanoate 3 methyl 2 oxobutanoate lyase CoA acetylating d0 | H2O + Acetyl-CoA + 3-Methyl-2-oxobutanoate => CoA + H+ + 2-Isopropylmalate | stroma_0 | 2.3.3.13, 4.1.3.12 | Thhalv10007073m or Thhalv10004072m or Thhalv10005522m or Thhalv10003976m or Thhalv10018267m | -

Subsystem: Valine, leucine and isoleucine biosynthesis